371601.0 (lanl/friendlyNets): Porphyrin and chlorophyll metabolism
Organism: Bacteroides xylanisolvens
15 reactions and 3 genes.
The model file names no subsystems; reactions are grouped by the subsystem or pathway that their identifiers have in BiGG, VMH, KEGG or MetaCyc, so a group may be only a fragment of its pathway.

- Cob(I)yrinate diamide + ATP + H+ → Triphosphate + Adenosyl cobyrinate diamide in the cytosol. ATP:cob(I)yrinic acid-a,c-diamide Cobeta-adenosyltransferase (EC 2.5.1.17), encoded by UYI75271.1.
- tRNA-Glu + ATP + L-Glutamate → L-Glutamyl-tRNA-Glu + PPi + AMP + H+ in the cytosol. L-Glutamate:tRNA(Glu) ligase (AMP-forming) (EC 6.1.1.17, 6.1.1.24), encoded by UYI75314.1.
- Cobinamide + ATP + H+ → Adenosyl cobinamide + Triphosphate in the cytosol. ATP:cobinamide Cobeta-adenosyltransferase (EC 2.5.1.17), encoded by UYI75271.1.
- GTP + Adenosyl cobinamide → GDP + H+ + Adenosyl cobinamide phosphate in the cytosol. rxn04413 (EC 2.7.1.156), no gene assigned.
- Adenosyl cobinamide phosphate + GTP → Adenosylcobinamide-GDP + PPi + H+ in the cytosol. Adenosyl cobinamide phosphate guanyltransferase (EC 2.7.7.62), no gene assigned.
- alpha-Ribazole + Adenosylcobinamide-GDP → H+ + GMP + Calomide in the cytosol. Adenosylcobalamin 5'-phosphate synthase (EC 2.7.8.26), no gene assigned.
- ATP + Cbl → Calomide + Triphosphate in the cytosol. ATP:cob(I)alamin Co-beta-adenosyltransferase (EC 2.5.1.17), encoded by UYI75271.1.
- 2 5-Aminolevulinate → 2 H2O + H+ + Porphobilinogen in the cytosol. 5-aminolevulinate hydro-lyase (adding 5-aminolevulinate and cyclizing; porphobilinogen-forming) (EC 4.2.1.24), no gene assigned.
- 4 Porphobilinogen + H2O → 4 NH3 + Hydroxymethylbilane in the cytosol. porphobilinogen:(4-[2-carboxyethyl]-3-[carboxymethyl]pyrrol-2-yl)methyltransferase (hydrolysing) (EC 2.5.1.61, 4.3.1.8), no gene assigned.
- Hydroxymethylbilane ⇌ UroporphyrinogenIII + H2O in the cytosol. Hydroxymethylbilane hydro-lyase(cyclizing) (EC 4.2.1.75), encoded by UYI74780.1.
- 2 S-Adenosyl-L-methionine + UroporphyrinogenIII → 2 S-Adenosyl-homocysteine + H+ + Precorrin 2 in the cytosol. S-Adenosyl-L-methionine:uroporphyrin-III C-methyltransferase (EC 2.1.1.107), no gene assigned.
- Precorrin 2 + NAD → Sirohydrochlorin + NADH + 2 H+ in the cytosol. S-Adenosyl-L-methionine:uroporphyrin-III C-methyltransferase (EC 1.3.1.76), no gene assigned.
- Sirohydrochlorin + Fe2+ → 2 H+ + Siroheme in the cytosol. S-Adenosyl-L-methionine:uroporphyrin-III C-methyltransferase (EC 4.99.1.4), no gene assigned.
- Nicotinate ribonucleotide + Dimethylbenzimidazole → H+ + Niacin + alpha-Ribazole 5'-phosphate in the cytosol. Nicotinate-nucleotide:dimethylbenzimidazole phospho-D-ribosyltransferase (EC 2.4.2.21), no gene assigned.
- alpha-Ribazole 5'-phosphate + H2O → alpha-Ribazole + Phosphate in the cytosol. alpha-ribazole 5-phosphate phosphatase (EC 3.1.3.73), no gene assigned.